One subsystem of UTI89 (PaulineGHG/aucomana), a genome-scale metabolic model of an organism or community that the file does not name: 5 reactions and 6 genes.

1. putative arginine deiminase
   H2O + L-arginine ⇌ ammonium + L-citrulline  (cytosol)
   Genes: UTI89_C4857

2. ornithine carbamoyltransferase
   L-ornithine + carbamoyl phosphate ⇌ L-citrulline + H+ + phosphate  (cytosol)
   Genes: (UTI89_C4855 and UTI89_C4860) or (UTI89_C3255)

3. Ornithine--oxo-glutarate aminotransferase
   2-oxoglutarate + L-ornithine ⇌ L-glutamate-5-semialdehyde + L-glutamate  (cytosol)
   Genes: UTI89_C3511

4. L-glutamate 5-semialdehyde dehydratase (spontaneous)
   (S)-1-pyrroline-5-carboxylate + H+ + H2O ⇌ L-glutamate-5-semialdehyde  (cytosol)

5. pyrroline-5-carboxylate reductase
   (S)-1-pyrroline-5-carboxylate + NAD(P)H + 2 H+ → L-proline + NAD(P)+  (cytosol)
   Genes: UTI89_C0405

Genes: UTI89_C4857, UTI89_C4855, UTI89_C4860, UTI89_C3255, UTI89_C3511, UTI89_C0405

Subsystem: PWY-8187